1965661.0 (lanl/friendlyNets): Valine, leucine and isoleucine biosynthesis
Organism: Pseudoflavonifractor sp. An85
10 reactions and 9 genes.
The model file names no subsystems; reactions are grouped by the subsystem or pathway that their identifiers have in BiGG, VMH, KEGG or MetaCyc, so a group may be only a fragment of its pathway.

- H2O + Acetyl-CoA + 3-Methyl-2-oxobutanoate → 2-Isopropylmalate + CoA + H+ in the cytosol. acetyl-CoA:3-methyl-2-oxobutanoate C-acetyltransferase (thioester-hydrolysing, carboxymethyl-forming) (EC 2.3.3.13, 4.1.3.12), encoded by WP_204217824.1.
- 2-Isopropylmalate ⇌ H2O + 2-Isopropylmaleate in the cytosol. 2-Isopropylmalate hydro-lyase (EC 4.2.1.33), encoded by WP_022789415.1 or WP_087254670.1 or WP_087254665.1 or ((WP_022789415.1 or WP_087254670.1) and WP_087254665.1).
- 3-Isopropylmalate ⇌ 2-Isopropylmaleate + H2O in the cytosol. 3-Isopropylmalate hydro-lyase (EC 4.2.1.33), encoded by WP_022789415.1 or WP_087254670.1 or WP_087254665.1 or ((WP_022789415.1 or WP_087254670.1) and WP_087254665.1).
- 2,3-Dihydroxy-3-methylvalerate + NADP ⇌ (R)-3-Hydroxy-3-methyl-2-oxopentanoate + NADPH + H+ in the cytosol. (R)-2,3-Dihydroxy-3-methylpentanoate:NADP+ oxidoreductase (isomerizing) (EC 1.1.1.86), encoded by WP_087258559.1.
- NAD + 3-Isopropylmalate ⇌ 2-isopropyl-3-oxosuccinate + NADH + H+ in the cytosol. 3-Isopropylmalate:NAD+ oxidoreductase (EC 1.1.1.85), encoded by WP_087254673.1.
- H+ + 2-isopropyl-3-oxosuccinate → CO2 + 4MOP in the cytosol. 2-Oxo-4-methyl-3-carboxypentanoate decarboxylation, no gene assigned.
- 2,3-Dihydroxy-3-methylvalerate → H2O + 3MOP in the cytosol. (R)-2,3-Dihydroxy-3-methylpentanoate hydro-lyase (EC 4.2.1.9), encoded by WP_087258563.1.
- NADH + CO2 + 2-Oxobutyrate ⇌ D-erythro-3-Methylmalate + NAD in the cytosol. (2R,3S)-3-methylmalate:NAD+ oxidoreductase (EC 1.1.1.85), encoded by WP_087254673.1.
- NADP + 2,3-Dihydroxy-isovalerate ⇌ 2-Oxo-3-hydroxyisovalerate + NADPH + H+ in the cytosol. (R)-2,3-Dihydroxy-3-methylbutanoate:NADP+ oxidoreductase (isomerizing) (EC 1.1.1.86), encoded by WP_087258559.1.
- Pyruvate + H+ + 2-Oxobutyrate → 2-Aceto-2-hydroxybutanoate + CO2 in the cytosol. pyruvate:2-oxobutanoate acetaldehydetransferase (decarboxylating) (EC 2.2.1.6), encoded by WP_087258554.1 or WP_087258556.1.

Genes: WP_204217824.1, WP_087258559.1, WP_022789415.1, WP_087254670.1, WP_087254665.1, WP_087254673.1, WP_087258563.1, WP_087258554.1, WP_087258556.1